KBase model GCF_000233435.1: One carbon pool by folate
Organism: Blattabacterium sp. (Mastotermes darwiniensis) str. MADAR
6 reactions and 3 genes.
The model file names no subsystems; reactions are grouped by the subsystem or pathway that their identifiers have in BiGG, VMH, KEGG or MetaCyc, so a group may be only a fragment of its pathway.

- NADP + 5-Methyltetrahydrofolate <=> NADPH + H+ + 5-10-Methylenetetrahydrofolate in the cytosol. 5-methyltetrahydrofolate:NADP+ oxidoreductase (EC 1.5.1.20), encoded by MADAR_RS00850.
- NADP + 5-10-Methylenetetrahydrofolate <=> NADPH + 5-10-Methenyltetrahydrofolate in the cytosol. 5,10-methylenetetrahydrofolate:NADP+ oxidoreductase (EC 1.5.1.5), encoded by MADAR_RS00835.
- H2O + 5-10-Methenyltetrahydrofolate <=> H+ + 10-Formyltetrahydrofolate in the cytosol. 5,10-Methenyltetrahydrofolate 5-hydrolase(decyclizing) (EC 3.5.4.9), encoded by MADAR_RS00835.
- NAD + 5-Methyltetrahydrofolate <=> NADH + H+ + 5-10-Methylenetetrahydrofolate in the cytosol. 5-methyltetrahydrofolate:NAD+ oxidoreductase (EC 1.5.1.20), encoded by MADAR_RS00850.
- NADP + Tetrahydrofolate <=> NADPH + H+ + Dihydrofolate in the cytosol. 5,6,7,8-Tetrahydrofolate:NADP+ oxidoreductase (EC 1.5.1.3), encoded by MADAR_RS00870.
- NADP + Dihydrofolate <=> NADPH + H+ + Folate in the cytosol. Dihydrofolate:NADP+ oxidoreductase (EC 1.5.1.3), encoded by MADAR_RS00870.

Genes: MADAR_RS00850, MADAR_RS00835, MADAR_RS00870